NAD metabolism in Escherichia coli P0304816 15
Subsystem of AGORA2 Escherichia coli P0304816 15, a genome-scale metabolic model of Escherichia coli P0304816 15, version 2.01. It holds 18 reactions and 16 genes.

1. L-aspartate oxidase (ASPO1), EC 1.4.3.16
   L-aspartate + Water + O2 → Hydrogen peroxide + Ammonium + Oxaloacetate  (cytosol)
   Genes: ECP030481615_RS13885

2. L-aspartate oxidase (ASPO5), EC 1.4.3.16
   L-aspartate + Fumarate → proton + Iminoaspartate + Succinate  (cytosol)

3. quinolinate synthase (QULNS), EC 4.1.99.-
   Dihydroxyacetone phosphate + Iminoaspartate → 2 Water + hydrogenphosphate + quinolinate(2-)  (cytosol)
   Genes: 1116191.3.2525.peg

4. Nicotinate-Nucleotide Diphosphorylase (Carboxylating) (NNDPR), EC 2.4.2.19
   2 proton + 5-Phospho-alpha-D-ribose 1-diphosphate + quinolinate(2-) → Carbon dioxide + Nicotinate D-ribonucleotide + Diphosphate  (cytosol)
   Genes: 1116191.3.73.peg

5. Nicotinate-Nucleotide Adenylyltransferase (NNATr), EC 2.7.7.1, 2.7.7.18
   ATP + proton + Nicotinate D-ribonucleotide → Deamino-NAD+ + Diphosphate  (cytosol)
   Genes: 1116191.3.662_4.peg

6. NAD synthase (nh3) (NADS1), EC 6.3.1.5, 6.3.5.1
   ATP + Deamino-NAD+ + Ammonium → AMP + proton + Nicotinamide adenine dinucleotide + Diphosphate  (cytosol)
   Genes: 1116191.3.1877.peg

7. Nicotinate-nucleotide dimethylbenzimidazole phosphoribosyltransferase (NNDMBRT), EC 2.4.2.21
   5,6-Dimethylbenzimidazole + Nicotinate D-ribonucleotide → N1-(5-Phospho-alpha-D-ribosyl)-5,6-dimethylbenzimidazole + proton + Nicotinate  (cytosol)
   Genes: ECP030481615_RS10810

8. NAPRTase (NAPRT), EC 2.4.2.11
   proton + Nicotinate + 5-Phospho-alpha-D-ribose 1-diphosphate → Nicotinate D-ribonucleotide + Diphosphate  (cytosol)
   Genes: ECP030481615_RS04740

9. Nicotinate D-Ribonucleotide Phosphohydrolase (NT5C), EC 3.1.3.-, 3.1.3.5
   Water + Nicotinate D-ribonucleotide → Nicotinate D-ribonucleoside + hydrogenphosphate  (cytosol)
   Genes: ECP030481615_RS02460

10. nucleotide phosphatase (NP1_r), EC 2.4.2.1
   proton + Nicotinate + alpha-D-Ribose 1-phosphate ⇌ Nicotinate D-ribonucleoside + hydrogenphosphate  (cytosol)
   Genes: ECP030481615_RS24220

11. L-aspartate oxidase (ASPO6), EC 1.4.3.16
   L-aspartate + O2 → Hydrogen peroxide + proton + Iminoaspartate  (cytosol)
   Genes: 1116191.3.2735.peg

12. NAD Kinase (NADK), EC 2.7.1.23
   ATP + Nicotinamide adenine dinucleotide → ADP + proton + Nicotinamide adenine dinucleotide phosphate  (cytosol)
   Genes: ECP030481615_RS14105

13. NAD kinase (dTTP) (NADK2), EC 2.7.1.23
   dTTP + Nicotinamide adenine dinucleotide → dTDP + proton + Nicotinamide adenine dinucleotide phosphate  (cytosol)
   Genes: ECP030481615_RS14105

14. nicotinamide-nucleotide adenylyltransferase (NMNAT), EC 2.7.7.1, 2.7.7.18
   ATP + proton + NMN → Nicotinamide adenine dinucleotide + Diphosphate  (cytosol)
   Genes: ECP030481615_RS24250

15. NMN phosphatase (NMNPH), EC 3.1.3.2
   ADP + proton + NMN → ATP + N-Ribosylnicotinamide  (cytosol)
   Genes: ECP030481615_RS24250

16. Purine-Nucleoside Phosphorylase (PNP), EC 2.4.2.-, 2.4.2.1
   hydrogenphosphate + N-Ribosylnicotinamide ⇌ proton + Nicotinamide + alpha-D-Ribose 1-phosphate  (cytosol)
   Genes: ECP030481615_RS24220

17. nicotinamidase (NNAM), EC 3.5.1.19
   Water + Nicotinamide → Nicotinate + Ammonium  (cytosol)
   Genes: ECP030481615_RS09670

18. NAD(P) transhydrogenase (B-specific) (THD1), EC 1.6.1.1
   Nicotinamide adenine dinucleotide + Nicotinamide adenine dinucleotide phosphate - reduced ⇌ Nicotinamide adenine dinucleotide - reduced + Nicotinamide adenine dinucleotide phosphate  (cytosol)
   Genes: ECP030481615_RS21580 or ECP030481615_RS08795 or ECP030481615_RS08790